L-lysine degradation X in an organism or community that the file does not name
Subsystem of B_wexlerae (DriesClose/Validation-PaRMMoSaHN), a genome-scale metabolic model of an organism or community that the file does not name. It holds 7 reactions and 3 genes.

- 2 H+ + NADH + beta-Alanine <=> H2O + NAD + 3-Aminopropanal in the cytosol. 3-aminopropanal:NAD+ oxidoreductase (EC 1.2.1.3, 1.1.1.70), encoded by KMAKEL_18435.
- 2-Oxoglutarate + Putrescine => L-Glutamate + 4-Aminobutanal in the cytosol. putrescine:2-oxoglutarate aminotransferase (EC 2.6.1.82), encoded by KMAKEL_05580.
- 2-Oxoglutarate + 5-Aminopentanoate <=> L-Glutamate + 5-Oxopentanoate in the cytosol. 5-Aminopentanoate:2-oxoglutarate aminotransferase (EC 2.6.1.48), encoded by KMAKEL_00610 or KMAKEL_05580.
- H2O + NAD + 5-Oxopentanoate <=> 2 H+ + NADH + Glutarate in the cytosol. glutarate-semialdehyde:NAD+ oxidoreductase (EC 1.2.1.20), encoded by KMAKEL_18435.
- H2O + NAD + 4-Aminobutanal => 2 H+ + NADH + GABA in the cytosol. 4-aminobutanal:NAD+ 1-oxidoreductase (EC 1.2.1.3, 1.1.1.70), encoded by KMAKEL_18435.
- 4-Aminobutanal <=> H2O + 1-Pyrroline in the cytosol. rxn05118 (EC 2.6.1.82), encoded by KMAKEL_05580.
- 2 H2O + NAD + 1-Pyrroline => 2 H+ + NADH + GABA in the cytosol. 1-pyrroline dehydrogenase (EC 1.2.1.19, 1.5.1.35), encoded by KMAKEL_18435.